4-oxopentanoate degradation in an organism or community that the file does not name
Subsystem of BF (cumbof/muODE), a genome-scale metabolic model of an organism or community that the file does not name. It holds 10 reactions and 6 genes.

1. Butanoate:CoA ligase (AMP-forming) (rxn00873_c0), EC 6.2.1.2, 6.2.1.3
   ATP + CoA + Butyrate -> H+ + AMP + PPi + Butyryl-CoA  (cytosol)
   Genes: CR626927_1_305 or CR626927_1_3566 or CR626927_1_4193 or CR626927_1_453

2. (3R)-3-Hydroxyacyl-CoA:NADP+ oxidoreductase (rxn06038_c0), EC 1.1.1.36
   NADP + (R)-3-Hydroxyacyl-CoA <-> H+ + NADPH + 3-Oxoacyl-CoA  (cytosol)

3. 3_Hydroxybutyryl_CoA_reductase (rxn11381_c0), EC 1.1.1.36
   NAD + M_3_Hydroxybutyryl_CoA <-> 2 H+ + NADH + Acetoacetyl-CoA  (cytosol)
   Genes: CR626927_1_3478 or CR626927_1_3861

4. (R)-3-Hydroxybutanoyl-CoA:NADP+ oxidoreductase (rxn01453_c0), EC 1.1.1.36
   H+ + NADPH + Acetoacetyl-CoA -> NADP + (R)-3-Hydroxybutanoyl-CoA  (cytosol)
   Genes: CR626927_1_3478 or CR626927_1_3861

5. (S)-3-Hydroxybutanoyl-CoA:NADP+ oxidoreductase (rxn03861_c0), EC 1.1.1.36
   2 H+ + NADPH + Acetoacetyl-CoA -> NADP + 3-Hydroxybutanoyl-CoA  (cytosol)
   Genes: CR626927_1_3478 or CR626927_1_3861

6. (3R)-3-Hydroxyacyl-CoA:NADP+ oxidoreductase (rxn12767_c0), EC 1.1.1.36
   H+ + NADPH + 3-Oxodecanoyl-CoA <-> NADP + (R)-Hydroxydecanoyl-CoA  (cytosol)
   Genes: CR626927_1_3478 or CR626927_1_3861

7. (R)-Hydroxyacyl-CoA:NADP oxidoreductase (rxn12768_c0), EC 1.1.1.36
   H+ + NADPH + 3-Oxododecanoyl-CoA <-> NADP + (R)-3-Hydroxydodecanoyl-CoA  (cytosol)
   Genes: CR626927_1_3478 or CR626927_1_3861

8. (3R)-3-Hydroxyacyl-CoA:NADP+ oxidoreductase (rxn12769_c0), EC 1.1.1.36
   H+ + NADPH + 3-Oxotetradecanoyl-CoA <-> NADP + (R)-3-hydroxytetradecanoyl-coa  (cytosol)
   Genes: CR626927_1_3478 or CR626927_1_3861

9. (3R)-3-Hydroxyacyl-CoA:NADP+ oxidoreductase (rxn12770_c0), EC 1.1.1.36
   H+ + NADPH + 3-Oxohexanoyl-CoA <-> NADP + (R)-Hydroxyhexanoyl-CoA  (cytosol)
   Genes: CR626927_1_3478 or CR626927_1_3861

10. (3R)-3-Hydroxyacyl-CoA:NADP+ oxidoreductase (rxn12771_c0), EC 1.1.1.36
   H+ + NADPH + 3-Oxooctanoyl-CoA <-> NADP + (R)-Hydroxyoctanoyl-CoA  (cytosol)
   Genes: CR626927_1_3478 or CR626927_1_3861

Genes: CR626927_1_305, CR626927_1_3566, CR626927_1_4193, CR626927_1_453, CR626927_1_3478, CR626927_1_3861